Amino sugar and nucleotide sugar metabolism in Geobacillus sp. (strain C56-T3)
Subsystem of Path2Models BMID000000141123, a genome-scale metabolic model of Geobacillus sp. (strain C56-T3). It holds 36 reactions and 59 genes.
The model assigns no subsystems; reactions are grouped by the KEGG pathway of their KEGG reaction, so a group may be only a fragment of its pathway. Arrows are two-way because the pipeline did not curate directions.

1. UDP-glucose 4-epimerase (MNXR55998_i), EC 5.1.3.2
   UDP-D-glucose(2-) ⇌ UDP-alpha-D-galactose  (intracellular)
   Genes: GC56T3_1362 or GC56T3_3297 or MetaCyc_GI2V_1432_MONOMER or MetaCyc_GI2V_3415_MONOMER

2. UDP-glucose:alpha-D-galactose-1-phosphate uridylyltransferase (MNXR56013_i), EC 2.7.7.12
   alpha-D-galactose 1-phosphate(2-) + UDP-D-glucose(2-) ⇌ alpha-D-glucose 1-phosphate(2-) + UDP-alpha-D-galactose  (intracellular)
   Genes: GC56T3_1363 or MetaCyc_GI2V_1433_MONOMER

3. alpha-D-Glucose 1-phosphate 1,6-phosphomutase (MNXR34277_i), EC 5.4.2.10, 5.4.2.2, 5.4.2.5, 5.4.2.6, 5.4.2.8
   alpha-D-glucose 6-phosphate(2-) ⇌ alpha-D-glucose 1-phosphate(2-)  (intracellular)
   Genes: GC56T3_0412 or GC56T3_2964 or MetaCyc_GI2V_462_MONOMER or MetaCyc_GI2V_3056_MONOMER

4. UTP:alpha-D-glucose-1-phosphate uridylyltransferase (MNXR37123_i), EC 2.7.7.9
   H(+) + diphosphate(3-) + UDP-D-glucose(2-) ⇌ H(+) + UTP (3-) + alpha-D-glucose 1-phosphate(2-)  (intracellular)
   Genes: GC56T3_3274 or GC56T3_3307 or MetaCyc_GI2V_3392_MONOMER or MetaCyc_GI2V_3425_MONOMER

5. ATP:alpha-D-glucose-1-phosphate adenylyltransferase (MNXR33815_i), EC 2.7.7.27
   H(+) + ATP + alpha-D-glucose 1-phosphate(2-) ⇌ diphosphate(3-) + ADP-D-glucose  (intracellular)
   Genes: GC56T3_0604 or GC56T3_0605 or MetaCyc_GI2V_673_MONOMER or MetaCyc_GI2V_674_MONOMER

6. GTP:alpha-D-mannose-1-phosphate guanylyltransferase (MNXR3412_i), EC 2.7.7.13
   H(+) + GTP + alpha-D-mannose 1-phosphate(2-) ⇌ diphosphate(3-) + GDP-alpha-D-mannose  (intracellular)
   Genes: GC56T3_0409

7. GDP:D-mannose-1-phosphate guanylyltransferase (MNXR55693_i), EC 2.7.7.22
   H(+) + GDP-alpha-D-mannose + phosphate ⇌ H(+) + GDP(2-) + alpha-D-mannose 1-phosphate(2-)  (intracellular)
   Genes: GC56T3_0409

8. D-mannose 6-phosphate 1,6-phosphomutase (MNXR4351_i), EC 5.4.2.8
   alpha-D-mannose 1-phosphate(2-) ⇌ D-mannopyranose 6-phosphate(2-)  (intracellular)
   Genes: GC56T3_0412 or MetaCyc_GI2V_462_MONOMER

9. D-mannose-6-phosphate aldose-ketose-isomerase (MNXR35641_i), EC 5.3.1.8
   beta-D-fructofuranose 6-phosphate(2-) ⇌ D-mannopyranose 6-phosphate(2-)  (intracellular)
   Genes: GC56T3_3446 or MetaCyc_GI2V_3564_MONOMER

10. UTP:N-acetyl-alpha-D-glucosamine-1-phosphate uridylyltransferase (MNXR5200_i), EC 2.7.7.23
   H(+) + diphosphate(3-) + UDP-N-acetyl-alpha-D-glucosamine(2-) ⇌ H(+) + UTP (3-) + N-acetyl-alpha-D-glucosamine 1-phosphate(2-)  (intracellular)
   Genes: GC56T3_0042 or MetaCyc_GI2V_53_MONOMER

11. Acetyl-CoA:D-glucosamine-1-phosphate N-acetyltransferase (MNXR2417_i), EC 2.3.1.157
   H(+) + CoA + N-acetyl-alpha-D-glucosamine 1-phosphate(2-) ⇌ acetyl-CoA(4-) + alpha-D-glucosamine 1-phosphate(1-)  (intracellular)
   Genes: GC56T3_0042 or MetaCyc_GI2V_53_MONOMER

12. acetyl-CoA:D-glucosamine-6-phosphate N-acetyltransferase (MNXR375_i), EC 2.3.1.4
   H(+) + CoA + N-acetyl-D-glucosamine 6-phosphate ⇌ acetyl-CoA(4-) + 2-ammonio-2-deoxy-D-glucopyranose 6-phosphate(1-)  (intracellular)
   Genes: GC56T3_1225

13. L-glutamine:D-fructose-6-phosphate isomerase (deaminating) (MNXR37162_i), EC 2.6.1.16
   L-glutamine zwitterion + beta-D-fructofuranose 6-phosphate(2-) ⇌ 2-ammonio-2-deoxy-D-glucopyranose 6-phosphate(1-) + L-glutamate  (intracellular)
   Genes: GC56T3_0153 or GC56T3_1226 or GC56T3_2110 or MetaCyc_GI2V_188_MONOMER

14. D-glucosamine-6-phosphate aminohydrolase (ketol isomerizing) (MNXR37125_i), EC 3.5.99.6
   H2O + 2-ammonio-2-deoxy-D-glucopyranose 6-phosphate(1-) ⇌ NH4(+) + beta-D-fructofuranose 6-phosphate(2-)  (intracellular)
   Genes: GC56T3_1226 or GC56T3_2110 or GC56T3_0153 or MetaCyc_GI2V_1296_MONOMER

15. alpha-D-Glucose 6-phosphate ketol-isomerase (MNXR35757_i), EC 5.3.1.9
   beta-D-fructofuranose 6-phosphate(2-) ⇌ alpha-D-glucose 6-phosphate(2-)  (intracellular)
   Genes: GC56T3_0579 or MetaCyc_GI2V_630_MONOMER

16. Protein-N(pai)-phosphohistidine:sugar N(pai)-phosphotransferase (MNXR15133_i), EC 2.7.1.69
   2 H(+) + alpha-D-glucose 6-phosphate(2-) + Protein histidine ⇌ D-glucopyranose + Protein N(pi)-phospho-L-histidine  (intracellular)
   Genes: GC56T3_3425

17. Protein-N(pai)-phosphohistidine:sugar N(pai)-phosphotransferase (MNXR18215_i), EC 2.7.1.69
   2 H(+) + N-acetyl-beta-muramate 6-phosphate + Protein histidine ⇌ N-acetylmuramate + Protein N(pi)-phospho-L-histidine  (intracellular)
   Genes: GC56T3_3425

18. Protein-N(pai)-phosphohistidine:sugar N(pai)-phosphotransferase (MNXR15098_i), EC 2.7.1.69
   2 H(+) + 2-ammonio-2-deoxy-D-glucopyranose 6-phosphate(1-) + Protein histidine ⇌ 2-ammonio-2-deoxy-D-glucopyranose + Protein N(pi)-phospho-L-histidine  (intracellular)
   Genes: GC56T3_2562

19. Protein-N(pai)-phosphohistidine:sugar N(pai)-phosphotransferase (MNXR15961_i), EC 2.7.1.69
   2 H(+) + N-acetyl-D-glucosamine 6-phosphate + Protein histidine ⇌ N-acetyl-D-glucosamine + Protein N(pi)-phospho-L-histidine  (intracellular)
   Genes: GC56T3_1228

20. ATP:alpha-D-glucose 6-phosphotransferase (MNXR14890_i), EC 2.7.1.1, 2.7.1.2
   H(+) + alpha-D-glucose 6-phosphate(2-) + ADP ⇌ ATP + alpha-D-glucose  (intracellular)
   Genes: GC56T3_1045

21. Polyphosphate:D-glucose 6-phosphotransferase (MNXR14977_i), EC 2.7.1.63
   an oligophosphate + alpha-D-glucose ⇌ an oligophosphate + alpha-D-glucose 6-phosphate(2-)  (intracellular)
   Genes: GC56T3_1045

22. ATP:D-fructose 6-phosphotransferase (MNXR35952_i), EC 2.7.1.1, 2.7.1.4
   H(+) + ADP + beta-D-fructofuranose 6-phosphate(2-) ⇌ beta-D-fructofuranose + ATP  (intracellular)
   Genes: GC56T3_3216

23. N-Acetyl-D-glucosamine-6-phosphate amidohydrolase (MNXR542_i), EC 3.5.1.25
   H2O + N-acetyl-D-glucosamine 6-phosphate ⇌ acetate + 2-ammonio-2-deoxy-D-glucopyranose 6-phosphate(1-)  (intracellular)
   Genes: GC56T3_1225 or MetaCyc_GI2V_1295_MONOMER

24. D-Glucosamine 1-phosphate 1,6-phosphomutase (MNXR4183_i), EC 5.4.2.10, 5.4.2.2
   alpha-D-glucosamine 1-phosphate(1-) ⇌ 2-ammonio-2-deoxy-D-glucopyranose 6-phosphate(1-)  (intracellular)
   Genes: GC56T3_0152 or MetaCyc_GI2V_187_MONOMER

25. UTP:alpha-D-galactose-1-phosphate uridylyltransferase (MNXR55540_i), EC 2.7.7.10
   H(+) + diphosphate(3-) + UDP-alpha-D-galactose ⇌ H(+) + UTP (3-) + alpha-D-galactose 1-phosphate(2-)  (intracellular)
   Genes: GC56T3_1363

26. ATP:D-galactose 1-phosphotransferase (MNXR32659_i), EC 2.7.1.6
   H(+) + alpha-D-galactose 1-phosphate(2-) + ADP ⇌ ATP + D-galactopyranose  (intracellular)
   Genes: GC56T3_1361

27. UDP-glucuronate 4-epimerase (MNXR5459_i), EC 5.1.3.6
   UDP-alpha-D-galacturonate ⇌ UDP-alpha-D-glucuronate(3-)  (intracellular)
   Genes: GC56T3_3299

28. UDP-glucose:NAD+ 6-oxidoreductase (MNXR24865_i), EC 1.1.1.22
   H2O + UDP-D-glucose(2-) + 2 NAD(+) ⇌ 3 H(+) + 2 NADH(2-) + UDP-alpha-D-glucuronate(3-)  (intracellular)
   Genes: GC56T3_2704 or GC56T3_3257 or GC56T3_3298 or MetaCyc_GI2V_2796_MONOMER or MetaCyc_GI2V_3294_MONOMER or MetaCyc_GI2V_3375_MONOMER or MetaCyc_GI2V_3416_MONOMER

29. UDP-N-acetylmuramate:NADP+ oxidoreductase (MNXR56251_i), EC 1.1.1.158
   H(+) + NADH(2-) + UDP-N-acetyl-3-O-(1-carboxylatovinyl)-alpha-D-glucosamine ⇌ UDP-N-acetyl-alpha-D-muramate + NAD(+)  (intracellular)
   Genes: GC56T3_2636

30. UDP-N-acetyl-D-glucosamine:NAD+ 6-oxidoreductase (MNXR56579_i), EC 1.1.1.136
   H2O + UDP-N-acetyl-alpha-D-glucosamine(2-) + 2 NAD(+) ⇌ 3 H(+) + 2 NADH(2-) + UDP-N-2-acetamido-2-deoxy-alpha-D-glucuronate  (intracellular)
   Genes: GC56T3_3176

31. UDP-N-acetylmuramate:NADP+ oxidoreductase (MNXR55988_i), EC 1.1.1.158
   H(+) + UDP-N-acetyl-3-O-(1-carboxylatovinyl)-alpha-D-glucosamine + NADPH ⇌ NADP(+) + UDP-N-acetyl-alpha-D-muramate  (intracellular)
   Genes: GC56T3_2636 or MetaCyc_GI2V_2727_MONOMER

32. Phosphoenolpyruvate:UDP-N-acetyl-D-glucosamine 1-carboxyvinyl-transferase (MNXR55980_i), EC 2.5.1.7
   UDP-N-acetyl-alpha-D-glucosamine(2-) + phosphoenolpyruvate ⇌ UDP-N-acetyl-3-O-(1-carboxylatovinyl)-alpha-D-glucosamine + phosphate  (intracellular)
   Genes: GC56T3_3328 or GC56T3_3369 or MetaCyc_GI2V_3446_MONOMER or MetaCyc_GI2V_3487_MONOMER

33. 2,3-diacetamido-2,3-dideoxy-alpha-D-glucuronate 2-epimerase (MNXR18951_i), EC 5.1.3.23
   UDP-2,3-diacetamido-2,3-dideoxy-alpha-D-glucuronate ⇌ UDP-2,3-diacetamido-2,3-dideoxy-alpha-D-mannuronate  (intracellular)
   Genes: GC56T3_3173

34. UDP-N-acetyl-D-glucosamine 2-epimerase (MNXR55976_i), EC 5.1.3.14
   UDP-N-acetyl-alpha-D-glucosamine(2-) ⇌ UDP-N-acetyl-alpha-D-mannosamine  (intracellular)
   Genes: MetaCyc_GI2V_3291_MONOMER

35. D-xylose xylohydrolase (MNXR14817_i), EC 3.2.1.37
   H2O + 1,4-beta-D-Xylan ⇌ D-xylose + 1,4-beta-D-Xylan  (intracellular)
   Genes: GC56T3_1647

36. alpha-L-arabinan arabinofuranohydrolase (MNXR14886_i), EC 3.2.1.55
   H2O + Arabinan ⇌ L-arabinopyranose + Arabinan  (intracellular)
   Genes: GC56T3_1627

Genes: GC56T3_3425, GC56T3_0579, MetaCyc_GI2V_630_MONOMER, GC56T3_0412, GC56T3_2964, MetaCyc_GI2V_462_MONOMER, MetaCyc_GI2V_3056_MONOMER, GC56T3_1045, GC56T3_3274, GC56T3_3307, MetaCyc_GI2V_3392_MONOMER, MetaCyc_GI2V_3425_MONOMER, GC56T3_2704, GC56T3_3257, GC56T3_3298, MetaCyc_GI2V_2796_MONOMER, MetaCyc_GI2V_3294_MONOMER, MetaCyc_GI2V_3375_MONOMER, MetaCyc_GI2V_3416_MONOMER, GC56T3_3216, GC56T3_3446, MetaCyc_GI2V_3564_MONOMER, GC56T3_0409, GC56T3_1362, GC56T3_3297, MetaCyc_GI2V_1432_MONOMER, MetaCyc_GI2V_3415_MONOMER, GC56T3_1363, MetaCyc_GI2V_1433_MONOMER, GC56T3_1361, GC56T3_0153, GC56T3_1226, GC56T3_2110, MetaCyc_GI2V_188_MONOMER, GC56T3_1647, GC56T3_3299, GC56T3_0604, GC56T3_0605, MetaCyc_GI2V_673_MONOMER, MetaCyc_GI2V_674_MONOMER, GC56T3_0042, MetaCyc_GI2V_53_MONOMER, MetaCyc_GI2V_1296_MONOMER, GC56T3_1225, MetaCyc_GI2V_1295_MONOMER, GC56T3_0152, MetaCyc_GI2V_187_MONOMER, GC56T3_3328, GC56T3_3369, MetaCyc_GI2V_3446_MONOMER, MetaCyc_GI2V_3487_MONOMER, GC56T3_2636, MetaCyc_GI2V_2727_MONOMER, GC56T3_3176, GC56T3_2562, GC56T3_1228, GC56T3_1627, GC56T3_3173, MetaCyc_GI2V_3291_MONOMER